Tyrosine metabolism in Vibrio genomosp F10 str ZF 129
Subsystem of EMBL GEMs Vibrio genomosp F10 str ZF 129, a genome-scale metabolic model of Vibrio genomosp F10 str ZF 129. It holds 7 reactions and 4 genes.
The model file names no subsystems; reactions are grouped by the subsystem or pathway that their identifiers have in BiGG, VMH, KEGG or MetaCyc, so a group may be only a fragment of its pathway.

1. 4 Hydroxyphenylpyruvateoxygen oxidoreductase, EC 1.13.11.27
   3-(4-Hydroxyphenyl)pyruvate + O2 -> CO2 + Homogentisate  (cytosol)
   Genes: WP_017039144.1

2. Homogentisateoxygen 1 2 oxidoreductase  decyclizing, EC 1.13.11.5
   O2 + Homogentisate -> H+ + 4 Maleylacetoacetate  (cytosol)
   Genes: WP_017034075.1

3. Maleylacetoacetate isomerase, EC 5.2.1.2
   4 Maleylacetoacetate -> 4 Fumarylacetoacetate  (cytosol)
   Genes: WP_017039430.1

4. Fumarylacetoacetase, EC 3.7.1.2
   H2O + 4 Fumarylacetoacetate -> Acetoacetate + Fumarate + H+  (cytosol)

5. 4 carboxy 2 hydroxymuconate 6 semialdehyde dehydrogenase, EC 1.2.1.60
   H2O + NAD+ + 2-Hydroxy-5-carboxymethylmuconate-Semialdehyde -> 2 H+ + NADH + 5-Carboxymethyl-2-hydroxymuconate  (cytosol)

6. 5 carboxymethyl 2 hydroxymuconate delta isomerase, EC 5.3.3.10
   5-Carboxymethyl-2-hydroxymuconate -> 5-Carboxy-2-oxohept-3-enedioate  (cytosol)

7. 2-hydroxyhepta-2,4-diene-1,7-dioate isomerase
   2-Hydroxyhepta-2-4-dienedioate <-> 2-Oxohept-3-ene-1,7-dioate  (cytosol)
   Genes: WP_017034771.1